Cardiolipin Biosynthesis CL(16:0/i-17:0/i-18:0/a-25:0) (SMP0283186)

Organism: Mus musculus
Category: Metabolite Pathway / Metabolic

Summary:
Cardiolipin (CL) is an important component of the inner mitochondrial membrane where it constitutes about 20% of the total lipid composition. It is essential for the optimal function of numerous enzymes that are involved in mitochondrial energy metabolism (Wikipedia). Cardiolipin biosynthesis occurs mainly in the mitochondria, but there also exists an alternative synthesis route for CDP-diacylglycerol that takes place in the endoplasmic reticulum. This second route may supplement this pathway. All membrane-localized enzymes are coloured dark green in the image. First, dihydroxyacetone phosphate (or glycerone phosphate) from glycolysis is used by the cytosolic enzyme glycerol-3-phosphate dehydrogenase [NAD(+)] to synthesize sn-glycerol 3-phosphate. Second, the mitochondrial outer membrane enzyme glycerol-3-phosphate acyltransferase esterifies an acyl-group to the sn-1 position of sn-glycerol 3-phosphate to form 1-acyl-sn-glycerol 3-phosphate (lysophosphatidic acid or LPA). Third, the enzyme 1-acyl-sn-glycerol-3-phosphate acyltransferase converts LPA into phosphatidic acid (PA or 1,2-diacyl-sn-glycerol 3-phosphate) by esterifying an acyl-group to the sn-2 position of the glycerol backbone. PA is then transferred to the inner mitochondrial membrane to continue cardiolipin synthesis. Fourth, magnesium-dependent phosphatidate cytidylyltransferase catalyzes the conversion of PA into CDP-diacylglycerol. Fifth, CDP-diacylglycerol--glycerol-3-phosphate 3-phosphatidyltransferase synthesizes phosphatidylglycerophosphate (PGP). Sixth, phosphatidylglycerophosphatase and protein-tyrosine phosphatase dephosphorylates PGP to form phosphatidylglycerol (PG). Last, cardiolipin synthase catalyzes the synthesis of cardiolipin by transferring a phosphatidyl group from a second CDP-diacylglycerol to PG. It requires a divalent metal cation cofactor.

Proteins:
Glycerol-3-phosphate dehydrogenase [NAD(+)], cytoplasmic (Gpd1, P13707); Glycerol-3-phosphate dehydrogenase [NAD(+)], cytoplasmic (Gpd1, Q5DTS5); 1-Acyl-sn-glycerol-3-phosphate acyltransferase epsilon (Agpat5, Q9D1E8); 1-acyl-sn-glycerol-3-phosphate acyltransferase epsilon (Agpat5, Q8CGN6); Phosphatidate cytidylyltransferase 2 (Cds2, Q99L43); Phosphatidate cytidylyltransferase 2 (Cds2, Q6NSU1); CDP-diacylglycerol--glycerol-3-phosphate 3-phosphatidyltransferase, mitochondrial (Pgs1, Q8BHF7); CDP-diacylglycerol--glycerol-3-phosphate 3-phosphatidyltransferase, mitochondrial (Pgs1, Q8R4R7); Phosphatidylglycerophosphatase and protein-tyrosine phosphatase 1 (Ptpmt1, Q66GT5); Phosphatidylglycerophosphatase and protein-tyrosine phosphatase 1 (Ptpmt1, Q9D622); Glycerol-3-phosphate acyltransferase; Cardiolipin synthase

Genes in the diagram:
Gpam, Crls1

Metabolites:
CDP-DG(i-18:0/a-25:0); Coenzyme A; Cytidine monophosphate; Cytidine triphosphate; Dihydroxyacetone phosphate; Glycerol 3-phosphate; Hydrogen Ion; Isoheptadecanoyl-CoA; LysoPA(16:0/0:0); NAD; NADH; PA(16:0/i-17:0); PG(16:0/16:0); Phosphate; Pyrophosphate; Water

Reactions among these elements:
1. Dihydroxyacetone phosphate + NADH => Glycerol 3-phosphate + NAD; enzyme: Glycerol-3-phosphate dehydrogenase [NAD(+)], cytoplasmic (Gpd1)

References:
PMID 3027100, PMID 3755721, PMID 3015943, PMID 1721057, PMID 16682971, PMID 16141072